Biosynthesis of secondary metabolites - Citrobacter rodentium (part 2 of 3)
KEGG pathway cro01110
Organism: Citrobacter rodentium (Prokaryotes > Bacteria > Enterobacteria > Citrobacter)
Derived from the reference map by orthology, which does not show that the pathway is active here.

Threonine biosynthesis, aspartate => homoserine => threonine (module M00018, complete in this genome)
(5) O-Phospho-L-homoserine <=> L-Threonine. O-Phospho-L-homoserine + H2O <=> L-Threonine + Orthophosphate (R01466, EC 4.2.3.1). Catalysed by threonine synthase: thrC (ROD_00031).

Trehalose biosynthesis, D-glucose-1P => trehalose (module M00565, complete in this genome)
(1) D-Glucose 1-phosphate <=> ADP-glucose. ATP + D-Glucose 1-phosphate <=> Diphosphate + ADP-glucose (R00948, EC 2.7.7.27). Catalysed by glucose-1-phosphate adenylyltransferase: glgC (ROD_43951).
(2) ADP-glucose <=> Amylose. ADP-glucose + Amylose <=> ADP + Amylose (R02421, EC 2.4.1.21). Catalysed by starch synthase: glgA (ROD_43961).
(3) Amylose <=> Starch (R02110, EC 2.4.1.18). Catalysed by 1,4-alpha-glucan branching enzyme: glgB (ROD_43931).
(4) Starch <=> Maltodextrin. Starch + n H2O <=> (n+1) Maltodextrin (R11261, EC 3.2.1.68). Catalysed by isoamylase: glgX (ROD_15421).
(5) Maltodextrin <=> 1-alpha-D-[(1->4)-alpha-D-Glucosyl](n-1)-alpha-D-glucopyranoside (R01824, EC 5.4.99.15). Catalysed by (1->4)-alpha-D-glucan 1-alpha-D-glucosylmutase: ROD_15431.
(6) 1-alpha-D-[(1->4)-alpha-D-Glucosyl](n-1)-alpha-D-glucopyranoside <=> alpha,alpha-Trehalose. 1-alpha-D-[(1->4)-alpha-D-Glucosyl](n-1)-alpha-D-glucopyranoside + H2O <=> alpha,alpha-Trehalose + Maltodextrin (R11256, EC 3.2.1.141). Catalysed by maltooligosyltrehalose trehalohydrolase: ROD_15441.

Pantothenate biosynthesis, valine/L-aspartate => pantothenate (module M00119, complete in this genome)
(1) L-Valine <=> 3-Methyl-2-oxobutanoic acid. Reaction R01214 (ilvE), as in step 5 of module M00019.
(2) 3-Methyl-2-oxobutanoic acid <=> 2-Dehydropantoate. 5,10-Methylenetetrahydrofolate + 3-Methyl-2-oxobutanoic acid + H2O <=> Tetrahydrofolate + 2-Dehydropantoate (R01226, EC 2.1.2.11). Catalysed by 3-methyl-2-oxobutanoate hydroxymethyltransferase: panB (ROD_01451).
(3) 2-Dehydropantoate <=> (R)-Pantoate. (R)-Pantoate + NADP+ <=> 2-Dehydropantoate + NADPH + H+ (R02472, EC 1.1.1.169). Catalysed by 2-dehydropantoate 2-reductase: panE (ROD_04741).
(4) New starting compound: L-Aspartate <=> beta-Alanine. L-Aspartate <=> beta-Alanine + CO2 (R00489, EC 4.1.1.11). Catalysed by aspartate 1-decarboxylase: panD (ROD_01431).
(5) (R)-Pantoate + beta-Alanine <=> Pantothenate. ATP + (R)-Pantoate + beta-Alanine <=> AMP + Diphosphate + Pantothenate (R02473, EC 6.3.2.1). Catalysed by pantoate--beta-alanine ligase: panC (ROD_01441).

Leucine biosynthesis, 2-oxoisovalerate => 2-oxoisocaproate (module M00432, complete in this genome)
(1) 3-Methyl-2-oxobutanoic acid + Acetyl-CoA <=> alpha-Isopropylmalate. alpha-Isopropylmalate + CoA <=> Acetyl-CoA + 3-Methyl-2-oxobutanoic acid + H2O (R01213, EC 2.3.3.13). Catalysed by 2-isopropylmalate synthase: leuA (ROD_00821).
(2) alpha-Isopropylmalate <=> (2R,3S)-3-Isopropylmalate. alpha-Isopropylmalate <=> 2-Isopropylmaleate + H2O (R03968, EC 4.2.1.33). Catalysed by 3-isopropylmalate/(R)-2-methylmalate dehydratase large subunit: leuC (ROD_00801); 3-isopropylmalate/(R)-2-methylmalate dehydratase small subunit: leuD (ROD_00791). Then: (2R,3S)-3-Isopropylmalate <=> 2-Isopropylmaleate + H2O (R04001, EC 4.2.1.33). Catalysed by 3-isopropylmalate/(R)-2-methylmalate dehydratase large subunit: leuC; 3-isopropylmalate/(R)-2-methylmalate dehydratase small subunit: leuD.
(3) (2R,3S)-3-Isopropylmalate => 4-Methyl-2-oxopentanoate. (2R,3S)-3-Isopropylmalate + NAD+ <=> (2S)-2-Isopropyl-3-oxosuccinate + NADH + H+ (R04426, EC 1.1.1.85). Catalysed by 3-isopropylmalate dehydrogenase: leuB (ROD_00811), ROD_12401. Then: 4-Methyl-2-oxopentanoate + CO2 <=> (2S)-2-Isopropyl-3-oxosuccinate (R01652). Non-enzymatic.

dTDP-L-Rha biosynthesis, Glc-1P => dTDP-L-Rha (module M00793, complete in this genome)
(1) D-Glucose 1-phosphate <=> dTDP-glucose. dTTP + D-Glucose 1-phosphate <=> Diphosphate + dTDP-glucose (R02328, EC 2.7.7.24). Catalysed by glucose-1-phosphate thymidylyltransferase: rfbA (ROD_21751), rffH (ROD_39581).
(2) dTDP-glucose <=> dTDP-4-oxo-6-deoxy-D-glucose. dTDP-glucose <=> dTDP-4-oxo-6-deoxy-D-glucose + H2O (R06513, EC 4.2.1.46). Catalysed by dTDP-glucose 4,6-dehydratase: rfbB (ROD_21771), rffG (ROD_39591).
(3) dTDP-4-oxo-6-deoxy-D-glucose <=> dTDP-4-dehydro-beta-L-rhamnose (R06514, EC 5.1.3.13). Catalysed by dTDP-4-dehydrorhamnose 3,5-epimerase: rfbC (ROD_21741).
(4) dTDP-4-dehydro-beta-L-rhamnose <=> dTDP-L-rhamnose. dTDP-L-rhamnose + NADP+ <=> dTDP-4-dehydro-beta-L-rhamnose + NADPH + H+ (R02777, EC 1.1.1.133). Catalysed by dTDP-4-dehydrorhamnose reductase: rfbD (ROD_21761).

Phenylalanine biosynthesis, chorismate => phenylpyruvate => phenylalanine (module M00024, complete in this genome)
(1) Chorismate <=> Prephenate (R01715, EC 5.4.99.5). Catalysed by chorismate mutase / prephenate dehydratase: pheA (ROD_25391); chorismate mutase / prephenate dehydrogenase: tyrA (ROD_25511).
(2) Prephenate <=> Phenylpyruvate. Prephenate <=> Phenylpyruvate + H2O + CO2 (R01373, EC 4.2.1.51). Catalysed by chorismate mutase / prephenate dehydratase: pheA.
(3) Phenylpyruvate <=> L-Phenylalanine. L-Phenylalanine + 2-Oxoglutarate <=> Phenylpyruvate + L-Glutamate (R00694, EC 2.6.1.1, 2.6.1.57, 2.6.1.9). Catalysed by aspartate aminotransferase: aspC (ROD_09971); histidinol-phosphate aminotransferase: hisC; aromatic-amino-acid transaminase: tyrB (ROD_36371).

Cysteine biosynthesis, serine => cysteine (module M00021, complete in this genome)
(1) L-Serine <=> O-Acetyl-L-serine. L-Serine + Acetyl-CoA <=> O-Acetyl-L-serine + CoA (R00586, EC 2.3.1.30). Catalysed by serine O-acetyltransferase: cysE (ROD_42091).
(2) O-Acetyl-L-serine + Hydrogen sulfide <=> L-Cysteine. O-Acetyl-L-serine + Hydrogen sulfide <=> L-Cysteine + Acetate (R00897, EC 2.5.1.47). Catalysed by cysteine synthase: ROD_05021, cysK (ROD_23731).

C10-C20 isoprenoid biosynthesis, bacteria (module M00364, complete in this genome)
(1) Dimethylallyl diphosphate + Isopentenyl diphosphate <=> Geranyl diphosphate. Dimethylallyl diphosphate + Isopentenyl diphosphate <=> Diphosphate + Geranyl diphosphate (R01658, EC 2.5.1.1). Catalysed by farnesyl diphosphate synthase: ispA (ROD_04701).
(2) Geranyl diphosphate + Isopentenyl diphosphate <=> trans,trans-Farnesyl diphosphate. Geranyl diphosphate + Isopentenyl diphosphate <=> Diphosphate + trans,trans-Farnesyl diphosphate (R02003, EC 2.5.1.10). Catalysed by farnesyl diphosphate synthase: ispA.
(3) trans,trans-Farnesyl diphosphate + Isopentenyl diphosphate <=> Geranylgeranyl diphosphate. Reaction R02061. No gene is listed for this step.

Lysine biosynthesis, DAP aminotransferase pathway, aspartate => lysine (module M00527, partly present)
(1) L-Aspartate <=> 4-Phospho-L-aspartate. Reaction R00480 (lysC, thrA, metL), as in step 1 of module M00018.
(2) 4-Phospho-L-aspartate <=> L-Aspartate 4-semialdehyde. Reaction R02291 (asd), as in step 2 of module M00018.
(3) L-Aspartate 4-semialdehyde <=> (2S,4S)-4-Hydroxy-2,3,4,5-tetrahydrodipicolinate. L-Aspartate 4-semialdehyde + Pyruvate <=> (2S,4S)-4-Hydroxy-2,3,4,5-tetrahydrodipicolinate + H2O (R10147, EC 4.3.3.7). Catalysed by 4-hydroxy-tetrahydrodipicolinate synthase: ROD_03521, dapA (ROD_15151), dapA (ROD_24271), ROD_25161.
(4) (2S,4S)-4-Hydroxy-2,3,4,5-tetrahydrodipicolinate <=> 2,3,4,5-Tetrahydrodipicolinate. 2,3,4,5-Tetrahydrodipicolinate + NAD+ + H2O <=> (2S,4S)-4-Hydroxy-2,3,4,5-tetrahydrodipicolinate + NADH + H+ (R04198, EC 1.17.1.8). Catalysed by 4-hydroxy-tetrahydrodipicolinate reductase: dapB (ROD_00341). Alternatively: 2,3,4,5-Tetrahydrodipicolinate + NADP+ + H2O <=> (2S,4S)-4-Hydroxy-2,3,4,5-tetrahydrodipicolinate + NADPH + H+ (R04199, EC 1.17.1.8). Catalysed by 4-hydroxy-tetrahydrodipicolinate reductase: dapB.
(5) 2,3,4,5-Tetrahydrodipicolinate <=> LL-2,6-Diaminoheptanedioate. Reaction R07613. No gene is listed for this step.
(6) LL-2,6-Diaminoheptanedioate <=> meso-2,6-Diaminoheptanedioate (R02735, EC 5.1.1.7). Catalysed by diaminopimelate epimerase: dapF (ROD_39421).
(7) meso-2,6-Diaminoheptanedioate <=> L-Lysine. meso-2,6-Diaminoheptanedioate <=> L-Lysine + CO2 (R00451, EC 4.1.1.20). Catalysed by diaminopimelate decarboxylase: lysA (ROD_28821).

Ornithine-ammonia cycle (module M00978, partly present)
(1) Ammonia <=> L-Glutamine. ATP + L-Glutamate + Ammonia <=> ADP + Orthophosphate + L-Glutamine (R00253, EC 6.3.1.2). Catalysed by glutamine synthetase: glnA (ROD_38911).
(2) L-Glutamine <=> Carbamoyl phosphate. 2 ATP + L-Glutamine + HCO3- + H2O <=> 2 ADP + Orthophosphate + L-Glutamate + Carbamoyl phosphate (R00575, EC 6.3.5.5). Catalysed by carbamoyl-phosphate synthase large subunit: carB (ROD_00361); carbamoyl-phosphate synthase small subunit: carA (ROD_00351).
(3) Carbamoyl phosphate <=> L-Citrulline. Carbamoyl phosphate + L-Ornithine <=> Orthophosphate + L-Citrulline (R01398, EC 2.1.3.3). Catalysed by ornithine carbamoyltransferase: argI (ROD_33201).
(4) L-Citrulline <=> N-(L-Arginino)succinate. ATP + L-Citrulline + L-Aspartate <=> AMP + Diphosphate + N-(L-Arginino)succinate (R01954, EC 6.3.4.5). Catalysed by argininosuccinate synthase: argG (ROD_46601).
(5) N-(L-Arginino)succinate <=> L-Arginine. N-(L-Arginino)succinate <=> Fumarate + L-Arginine (R01086, EC 4.3.2.1). Catalysed by argininosuccinate lyase: argH (ROD_37851).
(6) L-Arginine <=> CO2 + Ammonia. Reaction R13308. No gene is listed for this step.

Further reactions
  3-Oxo-OPC8-CoA <=> OPC6-CoA. OPC6-CoA + Acetyl-CoA <=> CoA + 3-Oxo-OPC8-CoA (R07891, EC 2.3.1.16). Catalysed by acetyl-CoA acyltransferase: fadI (ROD_27461), fadA (ROD_39101).
  3-Oxo-OPC6-CoA <=> OPC4-CoA. OPC4-CoA + Acetyl-CoA <=> CoA + 3-Oxo-OPC6-CoA (R07895, EC 2.3.1.16). Catalysed by acetyl-CoA acyltransferase: fadI, fadA.
  3-Oxo-OPC4-CoA <=> (+)-7-Isojasmonic acid CoA. (+)-7-Isojasmonic acid CoA + Acetyl-CoA <=> CoA + 3-Oxo-OPC4-CoA (R07899, EC 2.3.1.16). Catalysed by acetyl-CoA acyltransferase: fadI, fadA.
  Acetyl-CoA <=> Acetoacetyl-CoA. 2 Acetyl-CoA <=> CoA + Acetoacetyl-CoA (R00238, EC 2.3.1.16, 2.3.1.9). Catalysed by acetyl-CoA C-acetyltransferase: ROD_28981; acetyl-CoA acyltransferase: fadI, fadA.
  trans-Anhydromevalonate 5-phosphate <=> Isopentenyl phosphate. trans-Anhydromevalonate 5-phosphate <=> Isopentenyl phosphate + CO2 (R12895, EC 4.1.1.126). Catalysed by flavin prenyltransferase: ubiX, ROD_30701.
  2-Phosphoglycolate <=> Glycolate. 2-Phosphoglycolate + H2O <=> Glycolate + Orthophosphate (R01334, EC 3.1.3.18). Catalysed by phosphoglycolate phosphatase: gph (ROD_44381).
  Hydrogen peroxide <=> Oxygen. 2 Hydrogen peroxide <=> Oxygen + 2 H2O (R00009, EC 1.11.1.6). Catalysed by catalase: katE (ROD_13241).
  Glycine <=> L-Serine. 5,10-Methylenetetrahydrofolate + Glycine + H2O <=> Tetrahydrofolate + L-Serine (R00945, EC 2.1.2.1). Catalysed by glycine hydroxymethyltransferase: glyA (ROD_24931).
  Hydroxypyruvate <=> D-Glycerate. D-Glycerate + NAD+ <=> Hydroxypyruvate + NADH + H+ (R01388, EC 1.1.1.81). Catalysed by glyoxylate/hydroxypyruvate/2-ketogluconate reductase: tkrA (ROD_42531); glyoxylate/hydroxypyruvate reductase: ROD_10911.
  Hydroxypyruvate <=> D-Glycerate. D-Glycerate + NADP+ <=> Hydroxypyruvate + NADPH + H+ (R01392, EC 1.1.1.79, 1.1.1.81). Catalysed by glyoxylate/hydroxypyruvate/2-ketogluconate reductase: tkrA; glyoxylate/hydroxypyruvate reductase: ROD_10911.
  Glycine <=> Ammonia. Glycine + Tetrahydrofolate + NAD+ <=> 5,10-Methylenetetrahydrofolate + Ammonia + CO2 + NADH + H+ (R01221, EC 1.4.1.27). Catalysed by glycine cleavage system P protein (glycine dehydrogenase): gcvP (ROD_49301); dihydrolipoyl dehydrogenase: lpdA (ROD_01221); glycine cleavage system T protein (aminomethyltransferase): gcvT (ROD_49281); glycine cleavage system H protein: gcvH (ROD_49291).
  3,4-Dihydroxy-L-phenylalanine <=> 4,5-seco-Dopa. 3,4-Dihydroxy-L-phenylalanine + Oxygen <=> 4,5-seco-Dopa (R08836, EC 1.13.11.-). Catalysed by 4,5-DOPA dioxygenase extradiol: ROD_35851.
  D-Fructose 6-phosphate <=> D-Mannose 6-phosphate. D-Mannose 6-phosphate <=> D-Fructose 6-phosphate (R00772, EC 5.3.1.8). Catalysed by mannose-6-phosphate isomerase: manA (ROD_14511).
  D-Mannose 6-phosphate <=> D-Mannose 1-phosphate (R01818, EC 5.4.2.8). Catalysed by phosphomannomutase: manB (ROD_21841).
  D-Mannose 1-phosphate <=> GDP-mannose. GTP + D-Mannose 1-phosphate <=> Diphosphate + GDP-mannose (R00885, EC 2.7.7.13). Catalysed by mannose-1-phosphate guanylyltransferase: manC (ROD_21851).
  Anthraniloyl-CoA <=> 2-Methylquinolin-4-ol. Anthraniloyl-CoA + 2 Malonyl-CoA <=> 2-Methylquinolin-4-ol + 3 CO2 + 3 CoA (R12049, EC 2.3.1.-). Catalysed by acyl carrier protein: acpP (ROD_11561), ROD_35131, ROD_43371, ROD_43381.
  Indoleglycerol phosphate <=> Indole. Indoleglycerol phosphate <=> Indole + D-Glyceraldehyde 3-phosphate (R02340, EC 4.2.1.20). Catalysed by tryptophan synthase alpha chain: trpA; tryptophan synthase beta chain: trpB.
  L-Methionine <=> S-Adenosyl-L-methionine. Orthophosphate + Diphosphate + S-Adenosyl-L-methionine <=> ATP + L-Methionine + H2O (R00177, EC 2.5.1.6). Catalysed by S-adenosylmethionine synthetase: metK (ROD_50471).
  Prephenate <=> L-Arogenate. Oxaloacetate + L-Arogenate <=> L-Aspartate + Prephenate (R01731, EC 2.6.1.57). Catalysed by aromatic-amino-acid transaminase: tyrB.
  L-Arogenate <=> L-Phenylalanine. L-Arogenate <=> L-Phenylalanine + H2O + CO2 (R00691, EC 4.2.1.51). Catalysed by chorismate mutase / prephenate dehydratase: pheA.
  L-Lysine <=> Cadaverine. L-Lysine <=> Cadaverine + CO2 (R00462, EC 4.1.1.18). Catalysed by lysine decarboxylase: ldcC (ROD_01941).
  L-Glutamate + L-Cysteine => gamma-L-Glutamyl-L-cysteine. ATP + L-Glutamate + L-Cysteine <=> ADP + Orthophosphate + gamma-L-Glutamyl-L-cysteine (R00894, EC 6.3.2.2). Catalysed by glutamate---cysteine ligase: gshA (ROD_31231).
  trans,trans-Farnesyl diphosphate <=> di-trans,poly-cis-Undecaprenyl diphosphate. trans,trans-Farnesyl diphosphate + 8 Isopentenyl diphosphate <=> di-trans,poly-cis-Undecaprenyl diphosphate + 8 Diphosphate (R06447, EC 2.5.1.31). Catalysed by undecaprenyl diphosphate synthase: uppS (ROD_01771).
  trans,trans-Farnesyl diphosphate <=> all-trans-Octaprenyl diphosphate. trans,trans-Farnesyl diphosphate + 5 Isopentenyl diphosphate <=> all-trans-Octaprenyl diphosphate + 5 Diphosphate (R09248, EC 2.5.1.90). Catalysed by octaprenyl-diphosphate synthase: ispB (ROD_46331).
  Acyl-carrier protein + Malonyl-CoA <=> Malonyl-[acyl-carrier protein]. Malonyl-CoA + Acyl-carrier protein <=> CoA + Malonyl-[acyl-carrier protein] (R01626, EC 2.3.1.39). Catalysed by [acyl-carrier-protein] S-malonyltransferase: fabD (ROD_11541).
  Acetyl-CoA <=> Malonyl-CoA. ATP + Acetyl-CoA + HCO3- <=> ADP + Orthophosphate + Malonyl-CoA (R00742, EC 6.4.1.2). Catalysed by acetyl-CoA carboxylase, biotin carboxylase subunit: accC (ROD_45581); acetyl-CoA carboxylase carboxyl transferase subunit alpha: accA (ROD_01881); acetyl-CoA carboxylase carboxyl transferase subunit beta: accD (ROD_27281); acetyl-CoA carboxylase biotin carboxyl carrier protein: accB (ROD_45591).
  Acetate <=> Acetyl-CoA. ATP + Acetate + CoA <=> AMP + Diphosphate + Acetyl-CoA (R00235, EC 6.2.1.1). Catalysed by acetyl-CoA synthetase: acs (ROD_34571).
  Propanoyl-CoA + Acetyl-CoA <=> 2-Methylacetoacetyl-CoA. Propanoyl-CoA + Acetyl-CoA <=> CoA + 2-Methylacetoacetyl-CoA (R00927, EC 2.3.1.16). Catalysed by acetyl-CoA acyltransferase: fadI, fadA.
  cis-beta-D-Glucosyl-2-hydroxycinnamate <=> cis-2-Hydroxycinnamate. cis-beta-D-Glucosyl-2-hydroxycinnamate + H2O <=> cis-2-Hydroxycinnamate + D-Glucose (R04998, EC 3.2.1.21). Catalysed by beta-glucosidase: ROD_13571, bglX (ROD_22511).
  Acetaldehyde <=> Acetate. Acetaldehyde + NADP+ + H2O <=> Acetate + NADPH + H+ (R00711, EC 1.2.1.-). Catalysed by aldehyde dehydrogenase: aldB (ROD_42301).
  Malonyl-CoA <=> Dodecanoyl-[acyl-carrier protein]. Malonyl-CoA + Acetyl-CoA <=> Dodecanoyl-[acyl-carrier protein] (R11671). Catalysed by 3-oxoacyl-[acyl-carrier protein] reductase: fabG (ROD_11551), ROD_35141, ROD_43261; enoyl-[acyl-carrier protein] reductase I: fabI (ROD_17111); [acyl-carrier-protein] S-malonyltransferase: fabD.
  L-Aspartate <=> Oxaloacetate. L-Aspartate + 2-Oxoglutarate <=> Oxaloacetate + L-Glutamate (R00355, EC 2.6.1.1). Catalysed by aspartate aminotransferase: aspC.
  Oxaloacetate <=> Phosphoenolpyruvate. ATP + Oxaloacetate <=> ADP + Phosphoenolpyruvate + CO2 (R00341, EC 4.1.1.49). Catalysed by phosphoenolpyruvate carboxykinase (ATP): pckA (ROD_44211).
  Pyruvate <=> Phosphoenolpyruvate. ATP + Pyruvate + H2O <=> AMP + Phosphoenolpyruvate + Orthophosphate (R00199, EC 2.7.9.2). Catalysed by pyruvate, water dikinase: ppsA (ROD_13541).
  Pyruvate <=> Phosphoenolpyruvate. ATP + Pyruvate <=> ADP + Phosphoenolpyruvate (R00200, EC 2.7.1.40). Catalysed by pyruvate kinase: pykF (ROD_13741), pykA (ROD_18941).
  Pyruvate <=> Acetyl-CoA. Pyruvate + CoA + NAD+ <=> Acetyl-CoA + CO2 + NADH + H+ (R00209, EC 1.2.1.104). Catalysed by pyruvate dehydrogenase E1 component: aceE (ROD_01201); dihydrolipoyl dehydrogenase: lpdA; pyruvate dehydrogenase E2 component (dihydrolipoyllysine-residue acetyltransferase): aceF (ROD_01211).
  Pyruvate <=> Acetyl-CoA. 2 Reduced ferredoxin + Acetyl-CoA + CO2 + 2 H+ <=> 2 Oxidized ferredoxin + Pyruvate + CoA (R01196, EC 1.2.7.1). Catalysed by pyruvate-ferredoxin/flavodoxin oxidoreductase: ROD_16441.
  4-Coumarate <=> 4-Hydroxystyrene. 4-Coumarate <=> 4-Hydroxystyrene + CO2 (R02952, EC 4.1.1.102). Catalysed by flavin prenyltransferase: ubiX, ROD_30701.
  Sinapyl alcohol <=> Syringyl lignin (R03919, EC 1.11.1.21). Catalysed by catalase-peroxidase: katG (ROD_38001).
  L-Tyrosine <=> 3-(4-Hydroxyphenyl)pyruvate. L-Tyrosine + 2-Oxoglutarate <=> 3-(4-Hydroxyphenyl)pyruvate + L-Glutamate (R00734, EC 2.6.1.1, 2.6.1.57, 2.6.1.9). Catalysed by aspartate aminotransferase: aspC; histidinol-phosphate aminotransferase: hisC; aromatic-amino-acid transaminase: tyrB.
  Coniferyl alcohol <=> Guaiacyl lignin (R02596, EC 1.11.1.21). Catalysed by catalase-peroxidase: katG.
  4-Coumaryl alcohol <=> p-Hydroxyphenyl lignin (R04007, EC 1.11.1.21). Catalysed by catalase-peroxidase: katG.
  Dimethylallyl diphosphate <=> tRNA containing 6-isopentenyladenosine. Dimethylallyl diphosphate + tRNA adenine <=> Diphosphate + tRNA containing 6-isopentenyladenosine (R01122, EC 2.5.1.75). Catalysed by tRNA dimethylallyltransferase: miaA (ROD_32311).
  Dimethylallyl diphosphate <=> 1-Hydroxy-2-methyl-2-butenyl 4-diphosphate. Dimethylallyl diphosphate + 2 Oxidized ferredoxin + H2O <=> 1-Hydroxy-2-methyl-2-butenyl 4-diphosphate + 2 Reduced ferredoxin + 2 H+ (R08210, EC 1.17.7.4). Catalysed by 4-hydroxy-3-methylbut-2-en-1-yl diphosphate reductase: ispH.
  Menaquinone <=> Menaquinol. Menaquinone + H+ + NADH <=> Menaquinol + NAD+ (R02964, EC 1.6.5.2). Catalysed by NAD(P)H dehydrogenase (quinone): wrbA (ROD_10641); NAD(P)H dehydrogenase (quinone): ROD_32661.
  Isochorismate <=> (2S,3S)-2,3-Dihydro-2,3-dihydroxybenzoate. Isochorismate + H2O <=> (2S,3S)-2,3-Dihydro-2,3-dihydroxybenzoate + Pyruvate (R03037, EC 3.3.2.1). Catalysed by bifunctional isochorismate lyase / aryl carrier protein: entB (ROD_06041).
  (2S,3S)-2,3-Dihydro-2,3-dihydroxybenzoate <=> 2,3-Dihydroxybenzoate. (2S,3S)-2,3-Dihydro-2,3-dihydroxybenzoate + NAD+ <=> 2,3-Dihydroxybenzoate + NADH + H+ (R01505, EC 1.3.1.28). Catalysed by 2,3-dihydro-2,3-dihydroxybenzoate dehydrogenase: entA (ROD_06051).
  2,3-Dihydroxybenzoate <=> Enterochelin. 6 ATP + 3 2,3-Dihydroxybenzoate + 3 L-Serine <=> Enterochelin + 6 AMP + 6 Diphosphate (R07644, EC 6.3.2.14). Catalysed by bifunctional isochorismate lyase / aryl carrier protein: entB; enterobactin synthetase component D / holo-[acyl-carrier protein] synthase: entD (ROD_05921); 2,3-dihydroxybenzoate---[aryl-carrier protein] ligase: entE (ROD_06031); L-serine---[L-seryl-carrier protein] ligase: entF (ROD_05961).
  Phylloquinol <=> Phylloquinone. Phylloquinone + NADH + H+ <=> Phylloquinol + NAD+ (R03816, EC 1.6.5.2). Catalysed by NAD(P)H dehydrogenase (quinone): wrbA; NAD(P)H dehydrogenase (quinone): ROD_32661.
  L-Valine <=> 3-Methyl-2-oxobutanoic acid. L-Valine + Pyruvate <=> 3-Methyl-2-oxobutanoic acid + L-Alanine (R01215, EC 2.6.1.66). Catalysed by valine--pyruvate aminotransferase: avtA (ROD_42371); alanine-synthesizing transaminase: ROD_26921.
  2-Oxoglutarate <=> Succinyl-CoA. 2-Oxoglutarate + CoA + NAD+ <=> Succinyl-CoA + CO2 + NADH + H+ (R08549, EC 1.2.1.105). Catalysed by 2-oxoglutarate dehydrogenase E1 component: sucA (ROD_07231); dihydrolipoyl dehydrogenase: lpdA; 2-oxoglutarate dehydrogenase E2 component (dihydrolipoamide succinyltransferase): sucB (ROD_07241).
  L-Glutamate <=> 2-Oxoglutarate. 2 L-Glutamate + NADP+ <=> L-Glutamine + 2-Oxoglutarate + NADPH + H+ (R00114, EC 1.4.1.13). Catalysed by glutamate synthase (NADPH) large chain: gltB (ROD_46051); glutamate synthase (NADPH) small chain: gltD (ROD_46041).
  L-Glutamate <=> L-Glutamyl 5-phosphate. ATP + L-Glutamate <=> ADP + L-Glutamyl 5-phosphate (R00239, EC 2.7.2.11). Catalysed by glutamate 5-kinase: proB (ROD_03371).
  L-Glutamate <=> N-Acetyl-L-glutamate. Acetyl-CoA + L-Glutamate <=> CoA + N-Acetyl-L-glutamate (R00259, EC 2.3.1.1). Catalysed by amino-acid N-acetyltransferase: argA (ROD_28601).
  N-Acetyl-L-glutamate <=> N-Acetyl-L-glutamate 5-phosphate. ATP + N-Acetyl-L-glutamate <=> ADP + N-Acetyl-L-glutamate 5-phosphate (R02649, EC 2.7.2.8). Catalysed by acetylglutamate kinase: argB (ROD_37861).
  Uroporphyrinogen I <=> Coproporphyrinogen I. Uroporphyrinogen I <=> Coproporphyrinogen I + 4 CO2 (R04972, EC 4.1.1.37). Catalysed by uroporphyrinogen decarboxylase: hemE.
  Heme <=> Heme O. Heme + H2O + trans,trans-Farnesyl diphosphate <=> Heme O + Diphosphate (R07411, EC 2.5.1.141). Catalysed by heme o synthase: cyoE (ROD_04841).
  3-Phospho-D-glycerate <=> 3-Phospho-D-glyceroyl phosphate. ATP + 3-Phospho-D-glycerate <=> ADP + 3-Phospho-D-glyceroyl phosphate (R01512, EC 2.7.2.3). Catalysed by phosphoglycerate kinase: pgk (ROD_50671).
  3-Phospho-D-glycerate <=> 3-Phosphonooxypyruvate. 3-Phospho-D-glycerate + NAD+ <=> 3-Phosphonooxypyruvate + NADH + H+ (R01513, EC 1.1.1.95). Catalysed by D-3-phosphoglycerate dehydrogenase / 2-oxoglutarate reductase: ROD_43131, serA (ROD_49181).
  L-Serine <=> Pyruvate. L-Serine <=> Pyruvate + Ammonia (R00220, EC 4.3.1.17, 4.3.1.19). Catalysed by L-serine dehydratase: sdaA (ROD_18521), sdaB (ROD_28371), tdcG (ROD_47641); threonine dehydratase: ilvA (ROD_39761), tdcB (ROD_47601).
  L-Serine <=> O-Phospho-L-serine. O-Phospho-L-serine + H2O <=> L-Serine + Orthophosphate (R00582, EC 3.1.3.3). Catalysed by phosphoserine phosphatase: serB (ROD_49111).
  O-Phospho-L-serine <=> 3-Phosphonooxypyruvate. O-Phospho-L-serine + 2-Oxoglutarate <=> 3-Phosphonooxypyruvate + L-Glutamate (R04173, EC 2.6.1.52). Catalysed by phosphoserine aminotransferase: serC (ROD_09761).
  L-Cystathionine <=> L-Homocysteine. L-Cystathionine + H2O <=> L-Homocysteine + Ammonia + Pyruvate (R01286, EC 4.4.1.13). Catalysed by cysteine-S-conjugate beta-lyase: metC (ROD_35561), metC (ROD_48281); cysteine-S-conjugate beta-lyase: malY (ROD_14471).
  L-Homocysteine <=> L-Methionine. 5-Methyltetrahydrofolate + L-Homocysteine <=> Tetrahydrofolate + L-Methionine (R00946, EC 2.1.1.13). Catalysed by 5-methyltetrahydrofolate--homocysteine methyltransferase: metH (ROD_37381).
  2-(2'-Methylthio)ethylmalic acid <=> 3-(2'-Methylthio)ethylmalic acid (R08620, EC 4.2.1.170). Catalysed by 3-isopropylmalate/(R)-2-methylmalate dehydratase large subunit: leuC.
  2-Oxo-5-methylthiopentanoic acid <=> Homomethionine. 2-Oxo-5-methylthiopentanoic acid + L-Amino acid <=> Homomethionine + 2-Oxo acid (R08622, EC 2.6.1.-). Catalysed by branched-chain amino acid aminotransferase: ilvE.
  L-Homocysteine <=> L-Methionine. 5-Methyltetrahydropteroyltri-L-glutamate + L-Homocysteine <=> Tetrahydropteroyltri-L-glutamate + L-Methionine (R04405, EC 2.1.1.14). Catalysed by 5-methyltetrahydropteroyltriglutamate--homocysteine methyltransferase: metE (ROD_39251).
  D-Glycerate <=> 2-Phospho-D-glycerate. D-Glycerate + ATP <=> 2-Phospho-D-glycerate + ADP (R08572, EC 2.7.1.165). Catalysed by glycerate 2-kinase: garK (ROD_30281), ROD_39721, garK (ROD_47551); glycerate 2-kinase: ROD_11921.
  2-Phospho-D-glycerate <=> Phosphoenolpyruvate. 2-Phospho-D-glycerate <=> Phosphoenolpyruvate + H2O (R00658, EC 4.2.1.11). Catalysed by enolase 1/2/3: eno (ROD_30351).
  2-Phospho-D-glycerate <=> 3-Phospho-D-glycerate (R01518, EC 5.4.2.11, 5.4.2.12). Catalysed by 2,3-bisphosphoglycerate-dependent phosphoglycerate mutase: gpmA (ROD_07471); 2,3-bisphosphoglycerate-independent phosphoglycerate mutase: gpmI (ROD_42041); 2,3-bisphosphoglycerate-dependent phosphoglycerate mutase: gpmB (ROD_50821).
  Ammonia <=> Carbamoyl phosphate. ATP + Ammonia + HCO3- <=> ADP + Carbamoyl phosphate + H2O (R00150, EC 2.7.2.2). Catalysed by carbamate kinase: arcC (ROD_33991), arcC (ROD_50691).
  Ammonia <=> L-Glutamine. L-Glutamine + H2O <=> L-Glutamate + Ammonia (R00256, EC 3.5.1.2, 6.3.5.5). Catalysed by glutaminase: glsA2 (ROD_15191); carbamoyl-phosphate synthase large subunit: carB; carbamoyl-phosphate synthase small subunit: carA.
  L-Proline <=> (S)-1-Pyrroline-5-carboxylate. L-Proline + NAD+ <=> (S)-1-Pyrroline-5-carboxylate + NADH + H+ (R01248, EC 1.5.1.2). Catalysed by pyrroline-5-carboxylate reductase: proC (ROD_04301).
  L-Proline <=> (S)-1-Pyrroline-5-carboxylate. L-Proline + NADP+ <=> (S)-1-Pyrroline-5-carboxylate + NADPH + H+ (R01251, EC 1.5.1.2). Catalysed by pyrroline-5-carboxylate reductase: proC.
  L-Proline <=> (S)-1-Pyrroline-5-carboxylate. L-Proline + Quinone <=> (S)-1-Pyrroline-5-carboxylate + Hydroquinone (R01253, EC 1.5.5.2). Catalysed by RHH-type transcriptional regulator, proline utilization regulon repressor / proline dehydrogenase / delta 1-pyrroline-5-carboxylate dehydrogenase: putA (ROD_10681).
  ATP + Glycerol <=> ADP + sn-Glycerol 3-phosphate (R00847, EC 2.7.1.30). Catalysed by glycerol kinase: glpK (ROD_38221).
  Links Glycerol and Glycerone. Glycerol + NAD+ <=> Glycerone + NADH + H+ (R01034, EC 1.1.1.6). Catalysed by glycerol dehydrogenase: gldA (ROD_37991).
  Phosphatidate <=> CDP-diacylglycerol. CDP-diacylglycerol + H2O <=> CMP + Phosphatidate (R01797, EC 3.6.1.26). Catalysed by CDP-diacylglycerol pyrophosphatase: cdh (ROD_38321).
  CDP-diacylglycerol <=> Phosphatidylserine. CDP-diacylglycerol + L-Serine <=> CMP + Phosphatidylserine (R01800, EC 2.7.8.8). Catalysed by CDP-diacylglycerol---serine O-phosphatidyltransferase: pssA (ROD_25301).
  Phosphatidylserine <=> Phosphatidylethanolamine. Phosphatidylserine <=> Phosphatidylethanolamine + CO2 (R02055, EC 4.1.1.65). Catalysed by phosphatidylserine decarboxylase: psd (ROD_32221).
  Phosphatidate <=> CDP-diacylglycerol. CTP + Phosphatidate <=> Diphosphate + CDP-diacylglycerol (R01799, EC 2.7.7.41). Catalysed by phosphatidate cytidylyltransferase: cdsA (ROD_01781), ROD_16341.
  Phosphatidate <=> 1-Acyl-sn-glycerol 3-phosphate. Phosphatidate + CoA <=> 1-Acyl-sn-glycerol 3-phosphate + Acyl-CoA (R02241, EC 2.3.1.51). Catalysed by 1-acyl-sn-glycerol-3-phosphate acyltransferase: plsC (ROD_35641).
  1,2-Diacyl-sn-glycerol <=> Phosphatidate. ATP + 1,2-Diacyl-sn-glycerol <=> ADP + Phosphatidate (R02240, EC 2.7.1.107). Catalysed by diacylglycerol kinase (ATP): dgkA (ROD_37041).
  Phosphatidylcholine <=> (9Z,12Z,15Z)-Octadecatrienoic acid. Phosphatidylcholine + H2O <=> 1-Acyl-sn-glycero-3-phosphocholine + (9Z,12Z,15Z)-Octadecatrienoic acid (R07859, EC 3.1.1.4). Catalysed by phospholipase A1/A2: pldA (ROD_39331).
  Phosphatidylcholine <=> (9Z,12Z,15Z)-Octadecatrienoic acid. Phosphatidylcholine + H2O <=> 2-Acyl-sn-glycero-3-phosphocholine + (9Z,12Z,15Z)-Octadecatrienoic acid (R07860, EC 3.1.1.32). Catalysed by phospholipase A1/A2: pldA.
